A KEGG organism pathway
Organism: Rickettsia amblyommatis GAT-30V (Prokaryotes > Bacteria > Alphaproteobacteria > Rickettsia)
Genes are placed on KEGG's reference pathway by orthology. The organism may not use every step.

Reactions
- Cyclohexane-1-carboxylate => trans-4-Hydroxycyclohexanecarboxylate. Cyclohexane-1-carboxylate + 2 Reduced ferredoxin + Oxygen + 2 H+ <=> trans-4-Hydroxycyclohexanecarboxylate + 2 Oxidized ferredoxin + H2O (R13327, EC 1.14.15.40). Catalysed by ferredoxin, 2Fe-2S: MCE_02005.
- 3-Hydroxypimeloyl-CoA => 3-Oxopimeloyl-CoA. 3-Hydroxypimeloyl-CoA + NAD+ <=> 3-Oxopimeloyl-CoA + NADH + H+ (R05305, EC 1.1.1.35). Catalysed by 3-hydroxyacyl-CoA dehydrogenase / enoyl-CoA hydratase / 3-hydroxybutyryl-CoA epimerase: MCE_04950.
- Crotonoyl-CoA => (S)-3-Hydroxybutanoyl-CoA. (S)-3-Hydroxybutanoyl-CoA <=> Crotonoyl-CoA + H2O (R03026, EC 4.2.1.17). Catalysed by 3-hydroxyacyl-CoA dehydrogenase / enoyl-CoA hydratase / 3-hydroxybutyryl-CoA epimerase: MCE_04950.
- Acetoacetyl-CoA => Acetyl-CoA. 2 Acetyl-CoA <=> CoA + Acetoacetyl-CoA (R00238, EC 2.3.1.9). Catalysed by acetyl-CoA C-acetyltransferase: MCE_07270.

This pathway is Benzoate degradation - Rickettsia amblyommatis GAT-30V.
KEGG pathway ram00362
Class: Metabolism > Xenobiotics biodegradation and metabolism
